One subsystem of L_lactis_310 (DriesClose/Validation-PaRMMoSaHN), a genome-scale metabolic model of an organism or community that the file does not name: 4 reactions and 5 genes.

- H2O + NAD + D-Erythrose4-phosphate ⇌ 2 H+ + NADH + 4-Phosphoerythronate in the cytosol. D-erythrose 4-phosphate:NAD+ oxidoreductase (EC 1.2.1.72), encoded by MAHDIM_03160 or MAHDIM_12715.
- 2-Oxoglutarate + phosphoserine ⇌ L-Glutamate + 3-Phosphonooxypyruvate in the cytosol. 3-Phosphoserine:2-oxoglutarate aminotransferase (EC 2.6.1.52), encoded by MAHDIM_03515.
- 2-Oxoglutarate + 4-(Phosphonooxy)-threonine ⇌ L-Glutamate + 2-Oxo-3-hydroxy-4-phosphobutanoate in the cytosol. O-Phospho-4-hydroxy-L-threonine:2-oxoglutarate aminotransferase (EC 2.6.1.52), encoded by MAHDIM_03515.
- H+ + Pyruvate + Glyceraldehyde3-phosphate → CO2 + 1-deoxy-D-xylulose5-phosphate in the cytosol. 1-Deoxy-D-xylulose-5-phosphate pyruvate-lyase (carboxylating) (EC 2.2.1.7, 4.1.3.37), encoded by MAHDIM_08040 or MAHDIM_09425.

Genes: MAHDIM_03160, MAHDIM_12715, MAHDIM_03515, MAHDIM_08040, MAHDIM_09425

Subsystem: pyridoxal 5'-phosphate biosynthesis I